# Biosynthesis of secondary metabolites - Fervidobacterium pennivorans (part 2 of 2)
KEGG pathway fpe01110
Organism: Fervidobacterium pennivorans (Prokaryotes > Bacteria > Thermotogota > Fervidobacterium)
Projected from a reference pathway through KEGG orthologs, so not all of it need apply to this organism.

## Further reactions
L-Serine <=> Pyruvate. L-Serine <=> Pyruvate + Ammonia (R00220, EC 4.3.1.17). Catalysed by L-serine dehydratase: Ferpe_1853, Ferpe_1854.
L-Serine <=> O-Phospho-L-serine. O-Phospho-L-serine + H2O <=> L-Serine + Orthophosphate (R00582, EC 3.1.3.3). Catalysed by phosphoserine phosphatase: Ferpe_0167.
L-Cystathionine <=> L-Homocysteine. L-Cystathionine + H2O <=> L-Homocysteine + Ammonia + Pyruvate (R01286, EC 4.4.1.13). Catalysed by cysteine-S-conjugate beta-lyase: Ferpe_0257.
L-Homocysteine <=> L-Methionine. 5-Methyltetrahydrofolate + L-Homocysteine <=> Tetrahydrofolate + L-Methionine (R00946, EC 2.1.1.13). Catalysed by 5-methyltetrahydrofolate--homocysteine methyltransferase: Ferpe_0975.
2-Oxo-5-methylthiopentanoic acid <=> Homomethionine. 2-Oxo-5-methylthiopentanoic acid + L-Amino acid <=> Homomethionine + 2-Oxo acid (R08622, EC 2.6.1.-). Catalysed by branched-chain amino acid aminotransferase: Ferpe_1077.
D-Glycerate <=> 2-Phospho-D-glycerate. D-Glycerate + ATP <=> 2-Phospho-D-glycerate + ADP (R08572, EC 2.7.1.165). Catalysed by glycerate 2-kinase: Ferpe_1487.
2-Phospho-D-glycerate <=> Phosphoenolpyruvate. 2-Phospho-D-glycerate <=> Phosphoenolpyruvate + H2O (R00658, EC 4.2.1.11). Catalysed by enolase 1/2/3: Ferpe_1925.
2-Phospho-D-glycerate <=> 3-Phospho-D-glycerate (R01518, EC 5.4.2.12). Catalysed by 2,3-bisphosphoglycerate-independent phosphoglycerate mutase: Ferpe_0940.
Ammonia <=> Carbamoyl phosphate. ATP + Ammonia + HCO3- <=> ADP + Carbamoyl phosphate + H2O (R00150, EC 2.7.2.2). Catalysed by carbamate kinase: Ferpe_2062.
Ammonia <=> L-Glutamine. L-Glutamine + H2O <=> L-Glutamate + Ammonia (R00256, EC 3.5.1.2). Catalysed by phosphoribosylformylglycinamidine synthase subunit PurQ / glutaminase: Ferpe_1375.
ATP + Glycerol <=> ADP + sn-Glycerol 3-phosphate (R00847, EC 2.7.1.30). Catalysed by glycerol kinase: Ferpe_0208.
Phosphatidate <=> CDP-diacylglycerol. CTP + Phosphatidate <=> Diphosphate + CDP-diacylglycerol (R01799, EC 2.7.7.41). Catalysed by phosphatidate cytidylyltransferase: Ferpe_0070.
Phosphatidate <=> 1-Acyl-sn-glycerol 3-phosphate. Phosphatidate + CoA <=> 1-Acyl-sn-glycerol 3-phosphate + Acyl-CoA (R02241, EC 2.3.1.51). Catalysed by 1-acyl-sn-glycerol-3-phosphate acyltransferase: Ferpe_1315.
1,2-Diacyl-sn-glycerol <=> Phosphatidate. ATP + 1,2-Diacyl-sn-glycerol <=> ADP + Phosphatidate (R02240, EC 2.7.1.107). Catalysed by diacylglycerol kinase (ATP): Ferpe_1135.
ADP <=> ATP. ATP + NDP <=> ADP + Nucleoside triphosphate (R00331, EC 2.7.4.6). Catalysed by nucleoside-diphosphate kinase: Ferpe_1142.
L-Ornithine <=> Putrescine. L-Ornithine <=> Putrescine + CO2 (R00670, EC 4.1.1.17). Catalysed by ornithine decarboxylase: Ferpe_0471.
S-Adenosylmethioninamine + Putrescine <=> Spermidine. S-Adenosylmethioninamine + Putrescine <=> 5'-Methylthioadenosine + Spermidine (R01920, EC 2.5.1.16). Catalysed by spermidine synthase: Ferpe_1748.
sn-Glycerol 3-phosphate <=> Glycerone phosphate. sn-Glycerol 3-phosphate + NAD+ <=> Glycerone phosphate + NADH + H+ (R00842, EC 1.1.1.94). Catalysed by glycerol-3-phosphate dehydrogenase (NAD(P)+): Ferpe_1282.
sn-Glycerol 3-phosphate <=> Glycerone phosphate. sn-Glycerol 3-phosphate + NADP+ <=> Glycerone phosphate + NADPH + H+ (R00844, EC 1.1.1.94). Catalysed by glycerol-3-phosphate dehydrogenase (NAD(P)+): Ferpe_1282.
sn-Glycerol 3-phosphate <=> Glycerone phosphate. sn-Glycerol 3-phosphate + FAD <=> Glycerone phosphate + FADH2 (R00848, EC 1.1.5.3). Catalysed by glycerol-3-phosphate dehydrogenase: Ferpe_0972.
sn-Glycerol 3-phosphate <=> 1-Acyl-sn-glycerol 3-phosphate. Acyl phosphate + sn-Glycerol 3-phosphate <=> 1-Acyl-sn-glycerol 3-phosphate + Orthophosphate (R12241, EC 2.3.1.275). Catalysed by acyl phosphate:glycerol-3-phosphate acyltransferase: Ferpe_1061, Ferpe_1319.
D-Ribulose 5-phosphate <=> D-Xylulose 5-phosphate (R01529, EC 5.1.3.1). Catalysed by ribulose-phosphate 3-epimerase: Ferpe_1095.
D-Fructose 6-phosphate <=> D-Fructose 1,6-bisphosphate. ATP + D-Fructose 6-phosphate <=> ADP + D-Fructose 1,6-bisphosphate (R00756, EC 2.7.1.11). Catalysed by 6-phosphofructokinase 1: Ferpe_1975; 6-phosphofructokinase 2: Ferpe_1774; ATP-dependent phosphofructokinase / diphosphate-dependent phosphofructokinase: Ferpe_1452, Ferpe_1765.
D-Fructose 1,6-bisphosphate <=> Glycerone phosphate + D-Glyceraldehyde 3-phosphate (R01068, EC 4.1.2.13). Catalysed by fructose-bisphosphate aldolase, class II: Ferpe_0489.
D-Glyceraldehyde 3-phosphate <=> Glycerone phosphate (R01015, EC 5.3.1.1). Catalysed by triosephosphate isomerase (TIM): Ferpe_0277.
D-Glyceraldehyde 3-phosphate <=> 3-Phospho-D-glyceroyl phosphate. D-Glyceraldehyde 3-phosphate + Orthophosphate + NAD+ <=> 3-Phospho-D-glyceroyl phosphate + NADH + H+ (R01061, EC 1.2.1.12). Catalysed by glyceraldehyde 3-phosphate dehydrogenase (phosphorylating): Ferpe_0274.
D-Glyceraldehyde 3-phosphate + D-Fructose 6-phosphate <=> D-Erythrose 4-phosphate + D-Xylulose 5-phosphate. D-Fructose 6-phosphate + D-Glyceraldehyde 3-phosphate <=> D-Erythrose 4-phosphate + D-Xylulose 5-phosphate (R01067, EC 2.2.1.1). Catalysed by transketolase: Ferpe_1232, Ferpe_1960.
D-Glyceraldehyde 3-phosphate + Sedoheptulose 7-phosphate <=> D-Xylulose 5-phosphate + D-Ribose 5-phosphate. Sedoheptulose 7-phosphate + D-Glyceraldehyde 3-phosphate <=> D-Ribose 5-phosphate + D-Xylulose 5-phosphate (R01641, EC 2.2.1.1). Catalysed by transketolase: Ferpe_1232, Ferpe_1960.
D-Ribose 5-phosphate <=> 5-Phospho-alpha-D-ribose 1-diphosphate. ATP + D-Ribose 5-phosphate <=> AMP + 5-Phospho-alpha-D-ribose 1-diphosphate (R01049, EC 2.7.6.1). Catalysed by ribose-phosphate pyrophosphokinase: Ferpe_0880.
D-Ribose 5-phosphate <=> D-Ribulose 5-phosphate (R01056, EC 5.3.1.6). Catalysed by ribose 5-phosphate isomerase B: Ferpe_1229.
D-Glyceraldehyde 3-phosphate + Sedoheptulose 7-phosphate <=> D-Erythrose 4-phosphate + D-Fructose 6-phosphate. Sedoheptulose 7-phosphate + D-Glyceraldehyde 3-phosphate <=> D-Erythrose 4-phosphate + D-Fructose 6-phosphate (R08575, EC 2.2.1.2). Catalysed by transaldolase: Ferpe_1889.
D-Fructose 6-phosphate <=> D-Fructose 1,6-bisphosphate. D-Fructose 1,6-bisphosphate + H2O <=> D-Fructose 6-phosphate + Orthophosphate (R00762, EC 3.1.3.11). Catalysed by fructose-1,6-bisphosphatase II: Ferpe_1596.
D-Fructose 6-phosphate <=> D-Fructose 1,6-bisphosphate. Diphosphate + D-Fructose 6-phosphate <=> Orthophosphate + D-Fructose 1,6-bisphosphate (R00764, EC 2.7.1.90). Catalysed by ATP-dependent phosphofructokinase / diphosphate-dependent phosphofructokinase: Ferpe_1452, Ferpe_1765.
L-2-Aminoadipate <=> 2-Oxoadipate. L-2-Aminoadipate + 2-Oxoglutarate <=> 2-Oxoadipate + L-Glutamate (R01939, EC 2.6.1.39). Catalysed by 2-aminoadipate transaminase: Ferpe_0343.
2-Oxoadipate <=> Glutaryl-CoA. 2-Oxoadipate + CoA + NAD+ <=> Glutaryl-CoA + CO2 + NADH + H+ (R01933, EC 1.2.1.-). Catalysed by dihydrolipoyl dehydrogenase: Ferpe_0825.
Indole <=> L-Tryptophan. L-Serine + Indole <=> L-Tryptophan + H2O (R00674, EC 4.2.1.20). Catalysed by tryptophan synthase beta chain: Ferpe_1259.
S-Adenosyl-L-methionine <=> S-Adenosylmethioninamine. S-Adenosyl-L-methionine + H+ <=> S-Adenosylmethioninamine + CO2 (R00178, EC 4.1.1.50). Catalysed by S-adenosylmethionine decarboxylase: Ferpe_1749.
2,3,4,5-Tetrahydrodipicolinate <=> N-Acetyl-L-2-amino-6-oxopimelate. 2,3,4,5-Tetrahydrodipicolinate + Acetyl-CoA + H2O <=> N-Acetyl-L-2-amino-6-oxopimelate + CoA (R04364, EC 2.3.1.89). Catalysed by tetrahydrodipicolinate N-acetyltransferase: Ferpe_0313.
(S)-Malate <=> Fumarate. (S)-Malate <=> Fumarate + H2O (R01082, EC 4.2.1.2). Catalysed by fumarate hydratase subunit alpha: Ferpe_0624; fumarate hydratase subunit beta: Ferpe_0623.
D-Glucose 1-phosphate <=> alpha-D-Glucose 6-phosphate (R00959, EC 5.4.2.2). Catalysed by phosphoglucomutase: Ferpe_1295.
alpha-D-Glucose 6-phosphate <=> beta-D-Glucose 6-phosphate (R02739, EC 5.3.1.9). Catalysed by glucose-6-phosphate isomerase: Ferpe_1509.
6-Phospho-D-gluconate <=> D-Ribulose 5-phosphate. 6-Phospho-D-gluconate + NADP+ <=> D-Ribulose 5-phosphate + CO2 + NADPH + H+ (R01528, EC 1.1.1.44). Catalysed by 6-phosphogluconate dehydrogenase: Ferpe_0141.
6-Phospho-D-gluconate <=> D-Ribulose 5-phosphate. 6-Phospho-D-gluconate + NAD+ <=> D-Ribulose 5-phosphate + CO2 + NADH + H+ (R10221, EC 1.1.1.343). Catalysed by 6-phosphogluconate dehydrogenase: Ferpe_0141.
alpha-D-Glucose 6-phosphate <=> beta-D-Fructose 6-phosphate (R02740, EC 5.3.1.9). Catalysed by glucose-6-phosphate isomerase: Ferpe_1509.
alpha-D-Glucose 6-phosphate <=> D-Fructose 6-phosphate (R13199, EC 5.3.1.9). Catalysed by glucose-6-phosphate isomerase: Ferpe_1509.
D-Glucose 1-phosphate <=> D-Glucose 6-phosphate (R08639, EC 5.4.2.2). Catalysed by phosphoglucomutase: Ferpe_1295.
D-Glucose 6-phosphate <=> D-Glucose. ATP + D-Glucose <=> ADP + D-Glucose 6-phosphate (R00299, EC 2.7.1.2). Catalysed by glucokinase: Ferpe_0326, Ferpe_1021.
D-Gluconic acid <=> 6-Phospho-D-gluconate. ATP + D-Gluconic acid <=> ADP + 6-Phospho-D-gluconate (R01737, EC 2.7.1.12). Catalysed by gluconokinase: Ferpe_0134, Ferpe_0137.
D-Glucose 6-phosphate <=> D-Fructose 6-phosphate (R00771, EC 5.3.1.9). Catalysed by glucose-6-phosphate isomerase: Ferpe_1509.
Starch <=> D-Glucose 1-phosphate. Starch + Orthophosphate <=> Amylose + D-Glucose 1-phosphate (R02111, EC 2.4.1.1). Catalysed by glycogen phosphorylase: Ferpe_1806; pullulanase: Ferpe_1793.
Starch <=> Maltose + Dextrin. Starch <=> Dextrin + Maltose (R02112, EC 3.2.1.1, 3.2.1.133). Catalysed by alpha-amylase: Ferpe_1457, Ferpe_1926; cyclomaltodextrinase / maltogenic alpha-amylase / neopullulanase: Ferpe_0279.
Maltodextrin <=> Maltose. Maltodextrin + H2O <=> Maltose (R11262, EC 3.2.1.1, 3.2.1.133). Catalysed by alpha-amylase: Ferpe_1457, Ferpe_1926; cyclomaltodextrinase / maltogenic alpha-amylase / neopullulanase: Ferpe_0279.
Succinate <=> Succinyl-CoA. ATP + Succinate + CoA <=> ADP + Orthophosphate + Succinyl-CoA (R00405, EC 6.2.1.5). Catalysed by succinyl-CoA synthetase alpha subunit: Ferpe_0306; succinyl-CoA synthetase beta subunit: Ferpe_0305.
Aminofructose 6-phosphate <=> Iminoerythrose 4-phosphate. Aminofructose 6-phosphate + D-Ribose 5-phosphate <=> Iminoerythrose 4-phosphate + Sedoheptulose 7-phosphate (R06590, EC 2.2.1.1). Catalysed by transketolase: Ferpe_1232, Ferpe_1960.
AMP <=> ADP. ATP + AMP <=> 2 ADP (R00127, EC 2.7.4.3). Catalysed by adenylate kinase: Ferpe_1395.
IMP <=> 1-(5'-Phosphoribosyl)-5-formamido-4-imidazolecarboxamide. IMP + H2O <=> 1-(5'-Phosphoribosyl)-5-formamido-4-imidazolecarboxamide (R01127, EC 3.5.4.10). Catalysed by phosphoribosylaminoimidazolecarboxamide formyltransferase / IMP cyclohydrolase: Ferpe_1480, Ferpe_1967.
IMP <=> Xanthosine 5'-phosphate. IMP + NAD+ + H2O <=> Xanthosine 5'-phosphate + NADH + H+ (R01130, EC 1.1.1.205). Catalysed by IMP dehydrogenase: Ferpe_0354.
Xanthosine 5'-phosphate <=> Xanthine. Xanthosine 5'-phosphate + Diphosphate <=> Xanthine + 5-Phospho-alpha-D-ribose 1-diphosphate (R02142, EC 2.4.2.8). Catalysed by hypoxanthine phosphoribosyltransferase: Ferpe_2046.
Xanthosine 5'-phosphate <=> Xanthosine. Xanthosine 5'-phosphate + H2O <=> Xanthosine + Orthophosphate (R02719, EC 3.1.3.5). Catalysed by 5'/3'-nucleotidase: Ferpe_0699, Ferpe_1299; 5'-nucleotidase / UDP-sugar diphosphatase: Ferpe_0915.
Xanthosine <=> Xanthine. Xanthosine + Orthophosphate <=> Xanthine + alpha-D-Ribose 1-phosphate (R02297, EC 2.4.2.1). Catalysed by purine-nucleoside phosphorylase: Ferpe_0172, Ferpe_0787.
(S)-Lactate <=> Pyruvate. (S)-Lactate + NAD+ <=> Pyruvate + NADH + H+ (R00703, EC 1.1.1.27). Catalysed by L-lactate dehydrogenase: Ferpe_1424.
5-Phosphoribosylamine <=> 5-Phospho-alpha-D-ribose 1-diphosphate. 5-Phosphoribosylamine + Diphosphate + L-Glutamate <=> L-Glutamine + 5-Phospho-alpha-D-ribose 1-diphosphate + H2O (R01072, EC 2.4.2.14). Catalysed by amidophosphoribosyltransferase: Ferpe_1965.
L-Leucine <=> 4-Methyl-2-oxopentanoate. L-Leucine + 2-Oxoglutarate <=> 4-Methyl-2-oxopentanoate + L-Glutamate (R01090, EC 2.6.1.42). Catalysed by branched-chain amino acid aminotransferase: Ferpe_1077.
Butanoyl-CoA <=> Crotonoyl-CoA. Butanoyl-CoA + FAD <=> FADH2 + Crotonoyl-CoA (R01175, EC 1.3.8.1). Catalysed by butyryl-CoA dehydrogenase: Ferpe_0708, Ferpe_1160.
alpha-D-Glucose <=> beta-D-Glucose (R01602, EC 5.1.3.3). Catalysed by aldose 1-epimerase: Ferpe_1907.
beta-D-Glucose <=> beta-D-Glucose 6-phosphate. ATP + beta-D-Glucose <=> ADP + beta-D-Glucose 6-phosphate (R01600, EC 2.7.1.2). Catalysed by glucokinase: Ferpe_0326, Ferpe_1021.
alpha-D-Glucose <=> alpha-D-Glucose 6-phosphate. ATP + alpha-D-Glucose <=> ADP + alpha-D-Glucose 6-phosphate (R01786, EC 2.7.1.2). Catalysed by glucokinase: Ferpe_0326, Ferpe_1021.
N-Acetylornithine <=> N-Acetyl-L-glutamate 5-semialdehyde. N-Acetylornithine + 2-Oxoglutarate <=> N-Acetyl-L-glutamate 5-semialdehyde + L-Glutamate (R02283, EC 2.6.1.11). Catalysed by acetylornithine/N-succinyldiaminopimelate aminotransferase: Ferpe_0315.
Prunasin <=> Mandelonitrile. Prunasin + H2O <=> Mandelonitrile + D-Glucose (R02558, EC 3.2.1.21). Catalysed by beta-glucosidase: Ferpe_0440; beta-glucosidase: Ferpe_0040.
N6-Acetyl-LL-2,6-diaminoheptanedioate <=> LL-2,6-Diaminoheptanedioate. N6-Acetyl-LL-2,6-diaminoheptanedioate + H2O <=> Acetate + LL-2,6-Diaminoheptanedioate (R02733, EC 3.5.1.47). Catalysed by N-acetyldiaminopimelate deacetylase: Ferpe_0319.
Prunasin <=> Amygdalin. Prunasin + D-Glucose <=> Amygdalin + H2O (R02985, EC 3.2.1.21). Catalysed by beta-glucosidase: Ferpe_0440; beta-glucosidase: Ferpe_0040.
(S)-2-Methylbutanoyl-CoA <=> 2-Methylbut-2-enoyl-CoA. (S)-2-Methylbutanoyl-CoA + Acceptor <=> 2-Methylbut-2-enoyl-CoA + Reduced acceptor (R03172, EC 1.3.8.1). Catalysed by butyryl-CoA dehydrogenase: Ferpe_0708, Ferpe_1160.
5-Phosphoribosylamine <=> 5'-Phosphoribosylglycinamide. ATP + 5-Phosphoribosylamine + Glycine <=> ADP + Orthophosphate + 5'-Phosphoribosylglycinamide (R04144, EC 6.3.4.13). Catalysed by phosphoribosylamine---glycine ligase: Ferpe_1968.
5'-Phosphoribosylglycinamide <=> 5'-Phosphoribosyl-N-formylglycinamide. 10-Formyltetrahydrofolate + 5'-Phosphoribosylglycinamide <=> Tetrahydrofolate + 5'-Phosphoribosyl-N-formylglycinamide (R04325, EC 2.1.2.2). Catalysed by phosphoribosylglycinamide formyltransferase 1: Ferpe_1966.
5'-Phosphoribosyl-N-formylglycinamide <=> 2-(Formamido)-N1-(5'-phosphoribosyl)acetamidine. ATP + 5'-Phosphoribosyl-N-formylglycinamide + L-Glutamine + H2O <=> ADP + Orthophosphate + 2-(Formamido)-N1-(5'-phosphoribosyl)acetamidine + L-Glutamate (R04463, EC 6.3.5.3). Catalysed by phosphoribosylformylglycinamidine synthase subunit PurS: Ferpe_1374; phosphoribosylformylglycinamidine synthase subunit PurQ / glutaminase: Ferpe_1375; phosphoribosylformylglycinamidine synthase subunit PurL: Ferpe_1376.
2-(Formamido)-N1-(5'-phosphoribosyl)acetamidine <=> Aminoimidazole ribotide. ATP + 2-(Formamido)-N1-(5'-phosphoribosyl)acetamidine <=> ADP + Orthophosphate + Aminoimidazole ribotide (R04208, EC 6.3.3.1). Catalysed by phosphoribosylformylglycinamidine cyclo-ligase: Ferpe_1969.
Aminoimidazole ribotide <=> 5-Carboxyamino-1-(5-phospho-D-ribosyl)imidazole. ATP + Aminoimidazole ribotide + HCO3- <=> ADP + Orthophosphate + 5-Carboxyamino-1-(5-phospho-D-ribosyl)imidazole (R07404, EC 6.3.4.18). Catalysed by 5-(carboxyamino)imidazole ribonucleotide synthase: Ferpe_1371.
5-Carboxyamino-1-(5-phospho-D-ribosyl)imidazole <=> 1-(5-Phospho-D-ribosyl)-5-amino-4-imidazolecarboxylate (R07405, EC 5.4.99.18). Catalysed by 5-(carboxyamino)imidazole ribonucleotide mutase: Ferpe_1372.
1-(5-Phospho-D-ribosyl)-5-amino-4-imidazolecarboxylate <=> 1-(5'-Phosphoribosyl)-5-amino-4-(N-succinocarboxamide)-imidazole. ATP + 1-(5-Phospho-D-ribosyl)-5-amino-4-imidazolecarboxylate + L-Aspartate <=> ADP + Orthophosphate + 1-(5'-Phosphoribosyl)-5-amino-4-(N-succinocarboxamide)-imidazole (R04591, EC 6.3.2.6). Catalysed by phosphoribosylaminoimidazole-succinocarboxamide synthase: Ferpe_1373.
1-(5'-Phosphoribosyl)-5-amino-4-(N-succinocarboxamide)-imidazole <=> 1-(5'-Phosphoribosyl)-5-amino-4-imidazolecarboxamide. 1-(5'-Phosphoribosyl)-5-amino-4-(N-succinocarboxamide)-imidazole <=> Fumarate + 1-(5'-Phosphoribosyl)-5-amino-4-imidazolecarboxamide (R04559, EC 4.3.2.2). Catalysed by adenylosuccinate lyase: Ferpe_1988.
1-(5'-Phosphoribosyl)-5-amino-4-imidazolecarboxamide <=> 1-(5'-Phosphoribosyl)-5-formamido-4-imidazolecarboxamide. 10-Formyltetrahydrofolate + 1-(5'-Phosphoribosyl)-5-amino-4-imidazolecarboxamide <=> Tetrahydrofolate + 1-(5'-Phosphoribosyl)-5-formamido-4-imidazolecarboxamide (R04560, EC 2.1.2.3). Catalysed by phosphoribosylaminoimidazolecarboxamide formyltransferase / IMP cyclohydrolase: Ferpe_1480, Ferpe_1967.
D-Fructose <=> D-Fructose 6-phosphate. ATP + D-Fructose <=> ADP + D-Fructose 6-phosphate (R00760, EC 2.7.1.4). Catalysed by fructokinase: Ferpe_0507.
UDP-glucose <=> Sucrose 6'-phosphate. UDP-glucose + D-Fructose 6-phosphate <=> UDP + Sucrose 6'-phosphate (R00766, EC 2.4.1.14). Catalysed by sucrose-phosphate synthase: Ferpe_0508.
Sucrose <=> D-Fructose. Sucrose + H2O <=> D-Fructose + D-Glucose (R00801, EC 3.2.1.20). Catalysed by alpha-glucosidase: Ferpe_1831.
Enzyme N6-(dihydrolipoyl)lysine + NAD+ <=> Enzyme N6-(lipoyl)lysine + NADH + H+ (R07618, EC 1.8.1.4). Catalysed by dihydrolipoyl dehydrogenase: Ferpe_0825.

## Other genes on the map
Ferpe_0884: pyruvate phosphate dikinase [K01006; EC 2.7.9.1]
Ferpe_1051: fatty acid/phospholipid synthesis protein PlsX [K03621; EC 2.3.1.274]

## Modules complete in this genome
Cysteine biosynthesis, serine => cysteine (M00021)

## Related pathways
Glycolysis / Gluconeogenesis; Citrate cycle (TCA cycle); Pentose phosphate pathway; Arginine biosynthesis; Purine metabolism; Alanine, aspartate and glutamate metabolism; Glycine, serine and threonine metabolism; Monobactam biosynthesis; Cysteine and methionine metabolism; Valine, leucine and isoleucine degradation; Valine, leucine and isoleucine biosynthesis; Lysine biosynthesis; Histidine metabolism; Tryptophan metabolism; Phenylalanine, tyrosine and tryptophan biosynthesis; Cyanoamino acid metabolism; Starch and sucrose metabolism; Streptomycin biosynthesis; Polyketide sugar unit biosynthesis; Acarbose and validamycin biosynthesis; Glycerophospholipid metabolism; Glyoxylate and dicarboxylate metabolism; Butanoate metabolism; Riboflavin metabolism; Pantothenate and CoA biosynthesis; Porphyrin metabolism; Terpenoid backbone biosynthesis; Biosynthesis of various plant secondary metabolites
